AGORA2 Escherichia coli O26 H11 str CVM9942: Transport, periplasmatic (part 2 of 6)
Organism: Escherichia coli O26 H11 str CVM9942
1135 reactions.

175. L-alanyl-L-glutamine diffusion extracellular to periplasm (ALAGLNtex)
   L-alanyl-L-glutamine [extracellular space] <-> L-alanyl-L-glutamine [periplasm]

176. L-alanyl-L-glutamine transport via ABC system, periplasmatic (ALAGLNabcpp)
   L-alanyl-L-glutamine [periplasm] + ATP [cytosol] + H2O [cytosol] -> ADP [cytosol] + L-alanyl-L-glutamine [cytosol] + H+ [cytosol] + phosphate [cytosol]

177. L-alanyl-L-glutamate diffusion extracellular to periplasm (ALAGLUtex)
   L-alanyl-L-glutamate [extracellular space] <-> L-alanyl-L-glutamate [periplasm]

178. L-alanyl-L-glutamate transport via ABC system, periplasmatic (ALAGLUabcpp)
   L-alanyl-L-glutamate [periplasm] + ATP [cytosol] + H2O [cytosol] -> ADP [cytosol] + L-alanyl-L-glutamate [cytosol] + H+ [cytosol] + phosphate [cytosol]

179. L-alanylglycine diffusion extracellular to periplasm (ALAGLYtex)
   L-alanylglycine [extracellular space] <-> L-alanylglycine [periplasm]

180. L-alanylglycine transport via ABC system, periplasmatic (ALAGLYabcpp)
   L-alanylglycine [periplasm] + ATP [cytosol] + H2O [cytosol] -> ADP [cytosol] + L-alanylglycine [cytosol] + H+ [cytosol] + phosphate [cytosol]

181. L-alanyl-L-histidine diffusion extracellular to periplasm (ALAHIStex)
   L-alanyl-L-histidine [extracellular space] <-> L-alanyl-L-histidine [periplasm]

182. L-alanyl-L-histidine transport via ABC system, periplasmatic (ALAHISabcpp)
   L-alanyl-L-histidine [periplasm] + ATP [cytosol] + H2O [cytosol] -> ADP [cytosol] + L-alanyl-L-histidine [cytosol] + H+ [cytosol] + phosphate [cytosol]

183. L-alanyl-L-leucine diffusion extracellular to periplasm (ALALEUtex)
   L-alanyl-L-leucine [extracellular space] <-> L-alanyl-L-leucine [periplasm]

184. L-alanyl-L-leucine transport via ABC system, periplasmatic (ALALEUabcpp)
   L-alanyl-L-leucine [periplasm] + ATP [cytosol] + H2O [cytosol] -> ADP [cytosol] + L-alanyl-L-leucine [cytosol] + H+ [cytosol] + phosphate [cytosol]

185. L-alanyl-L-threonine diffusion extracellular to periplasm (ALATHRtex)
   L-alanyl-L-threonine [extracellular space] <-> L-alanyl-L-threonine [periplasm]

186. L-alanyl-L-threonine transport via ABC system, periplasmatic (ALATHRabcpp)
   L-alanyl-L-threonine [periplasm] + ATP [cytosol] + H2O [cytosol] -> ADP [cytosol] + L-alanyl-L-threonine [cytosol] + H+ [cytosol] + phosphate [cytosol]

187. D-alanine diffusion extracellular to periplasm (ALA_Dtex)
   D-alanine [extracellular space] <-> D-alanine [periplasm]

188. D-Alanine Transport via Proton Symport, periplasmatic (DALAt2rpp)
   D-alanine [periplasm] + H+ [periplasm] <-> D-alanine [cytosol] + H+ [cytosol]

189. L-alanine diffusion extracellular to periplasm (ALA_Ltex)
   L-alanine [extracellular space] <-> L-alanine [periplasm]

190. Transport of Alanine via Pat4, periplasmatic (ALAPAT4tepp)
   L-alanine [periplasm] <-> L-alanine [cytosol]

191. L-alanine transport in via proton symport, periplasmatic (ALAt2pp)
   L-alanine [periplasm] + H+ [periplasm] -> L-alanine [cytosol] + H+ [cytosol]

192. Allantoin diffusion extracellular to periplasm (ALLTNtex)
   Allantoin [extracellular space] <-> Allantoin [periplasm]

193. Allatoin transport in via proton symport, periplasmatic (ALLTNt2rpp)
   Allantoin [periplasm] + H+ [periplasm] <-> Allantoin [cytosol] + H+ [cytosol]

194. 4-Hydroxyalprazolam Glucuronide diffusion extracellular to periplasm (ALPZ_4OH_GLCtex)
   4-Hydroxyalprazolam Glucuronide [extracellular space] <-> 4-Hydroxyalprazolam Glucuronide [periplasm]

195. Glucuronate transport in via proton symport 4-Hydroxyalprazolam Glucuronide, periplasmatic (ALPZ_4OH_GLCt2pp)
   4-Hydroxyalprazolam Glucuronide [periplasm] + H+ [periplasm] -> 4-Hydroxyalprazolam Glucuronide [cytosol] + H+ [cytosol]

196. beta-glucuronidase reaction product export 4-Hydroxyalprazolam, periplasmatic (ALPZ_4OHtepp)
   4-Hydroxyalprazolam [cytosol] -> 4-Hydroxyalprazolam [periplasm]

197. 4-Hydroxyalprazolam diffusion extracellular to periplasm (ALPZ_4OHtex)
   4-Hydroxyalprazolam [extracellular space] <-> 4-Hydroxyalprazolam [periplasm]

198. Alpha-Hydroxyalprazolam Glucuronide diffusion extracellular to periplasm (ALPZ_AOH_GLCtex)
   Alpha-Hydroxyalprazolam Glucuronide [extracellular space] <-> Alpha-Hydroxyalprazolam Glucuronide [periplasm]

199. Glucuronate transport in via proton symport Alpha-Hydroxyalprazolam Glucuronide, periplasmatic (ALPZ_AOH_GLCt2pp)
   Alpha-Hydroxyalprazolam Glucuronide [periplasm] + H+ [periplasm] -> Alpha-Hydroxyalprazolam Glucuronide [cytosol] + H+ [cytosol]

200. beta-glucuronidase reaction product export Alpha-Hydroxyalprazolam, periplasmatic (ALPZ_AOHtepp)
   Alpha-Hydroxyalprazolam [cytosol] -> Alpha-Hydroxyalprazolam [periplasm]

201. Alpha-Hydroxyalprazolam diffusion extracellular to periplasm (ALPZ_AOHtex)
   Alpha-Hydroxyalprazolam [extracellular space] <-> Alpha-Hydroxyalprazolam [periplasm]

202. Desmethylalfentanil Glucuronide (AM14 Glucuronide) diffusion extracellular to periplasm (AM14_GLCtex)
   Desmethylalfentanil Glucuronide (AM14 Glucuronide) [extracellular space] <-> Desmethylalfentanil Glucuronide (AM14 Glucuronide) [periplasm]

203. Glucuronate transport in via proton symport Desmethylalfentanil Glucuronide (AM14 Glucuronide), periplasmatic (AM14_GLCt2pp)
   Desmethylalfentanil Glucuronide (AM14 Glucuronide) [periplasm] + H+ [periplasm] -> Desmethylalfentanil Glucuronide (AM14 Glucuronide) [cytosol] + H+ [cytosol]

204. beta-glucuronidase reaction product export Desmethylalfentanil (AM14), periplasmatic (AM14tepp)
   Desmethylalfentanil (AM14) [cytosol] -> Desmethylalfentanil (AM14) [periplasm]

205. Desmethylalfentanil (AM14) diffusion extracellular to periplasm (AM14tex)
   Desmethylalfentanil (AM14) [extracellular space] <-> Desmethylalfentanil (AM14) [periplasm]

206. beta-glucuronidase reaction product export AM1c (cyclosporine), periplasmatic (AM1CCStepp)
   AM1c (cyclosporine) [cytosol] -> AM1c (cyclosporine) [periplasm]

207. AM1c (cyclosporine) diffusion extracellular to periplasm (AM1CCStex)
   AM1c (cyclosporine) [extracellular space] <-> AM1c (cyclosporine) [periplasm]

208. AM1c-glucuronide (cyclosporine) diffusion extracellular to periplasm (AM1CGLCtex)
   AM1c-glucuronide (cyclosporine) [extracellular space] <-> AM1c-glucuronide (cyclosporine) [periplasm]

209. Glucuronate transport in via proton symport AM1c-glucuronide (cyclosporine), periplasmatic (AM1CGLCt2pp)
   AM1c-glucuronide (cyclosporine) [periplasm] + H+ [periplasm] -> AM1c-glucuronide (cyclosporine) [cytosol] + H+ [cytosol]

210. N-(4-Hydroxyphenyl)Propanamide Glucuronide (AM5 Glucuronide) diffusion extracellular to periplasm (AM5_GLCtex)
   N-(4-Hydroxyphenyl)Propanamide Glucuronide (AM5 Glucuronide) [extracellular space] <-> N-(4-Hydroxyphenyl)Propanamide Glucuronide (AM5 Glucuronide) [periplasm]

211. Glucuronate transport in via proton symport N-(4-Hydroxyphenyl)Propanamide Glucuronide (AM5 Glucuronide), periplasmatic (AM5_GLCt2pp)
   N-(4-Hydroxyphenyl)Propanamide Glucuronide (AM5 Glucuronide) [periplasm] + H+ [periplasm] -> N-(4-Hydroxyphenyl)Propanamide Glucuronide (AM5 Glucuronide) [cytosol] + H+ [cytosol]

212. beta-glucuronidase reaction product export N-(4-Hydroxyphenyl)Propanamide (AM5), periplasmatic (AM5tepp)
   N-(4-Hydroxyphenyl)Propanamide (AM5) [cytosol] -> N-(4-Hydroxyphenyl)Propanamide (AM5) [periplasm]

213. N-(4-Hydroxyphenyl)Propanamide (AM5) diffusion extracellular to periplasm (AM5tex)
   N-(4-Hydroxyphenyl)Propanamide (AM5) [extracellular space] <-> N-(4-Hydroxyphenyl)Propanamide (AM5) [periplasm]

214. Desmethylnoralfentanil Glucuronide (AM6 Glucuronide) diffusion extracellular to periplasm (AM6_GLCtex)
   Desmethylnoralfentanil Glucuronide (AM6 Glucuronide) [extracellular space] <-> Desmethylnoralfentanil Glucuronide (AM6 Glucuronide) [periplasm]

215. Glucuronate transport in via proton symport Desmethylnoralfentanil Glucuronide (AM6 Glucuronide), periplasmatic (AM6_GLCt2pp)
   Desmethylnoralfentanil Glucuronide (AM6 Glucuronide) [periplasm] + H+ [periplasm] -> Desmethylnoralfentanil Glucuronide (AM6 Glucuronide) [cytosol] + H+ [cytosol]

216. beta-glucuronidase reaction product export Desmethylnoralfentanil (AM6), periplasmatic (AM6tepp)
   Desmethylnoralfentanil (AM6) [cytosol] -> Desmethylnoralfentanil (AM6) [periplasm]

217. Desmethylnoralfentanil (AM6) diffusion extracellular to periplasm (AM6tex)
   Desmethylnoralfentanil (AM6) [extracellular space] <-> Desmethylnoralfentanil (AM6) [periplasm]

218. Carboxylamiodarone Glucuronide (M19) diffusion extracellular to periplasm (AMIO_C_GLCtex)
   Carboxylamiodarone Glucuronide (M19) [extracellular space] <-> Carboxylamiodarone Glucuronide (M19) [periplasm]

219. Glucuronate transport in via proton symport Carboxylamiodarone Glucuronide (M19), periplasmatic (AMIO_C_GLCt2pp)
   Carboxylamiodarone Glucuronide (M19) [periplasm] + H+ [periplasm] -> Carboxylamiodarone Glucuronide (M19) [cytosol] + H+ [cytosol]

220. beta-glucuronidase reaction product export Carboxylamiodarone (M12), periplasmatic (AMIO_Ctepp)
   Carboxylamiodarone (M12) [cytosol] -> Carboxylamiodarone (M12) [periplasm]

221. Carboxylamiodarone (M12) diffusion extracellular to periplasm (AMIO_Ctex)
   Carboxylamiodarone (M12) [extracellular space] <-> Carboxylamiodarone (M12) [periplasm]

222. Amiodarone Glucuronide (M16) diffusion extracellular to periplasm (AMIO_GLCtex)
   Amiodarone Glucuronide (M16) [extracellular space] <-> Amiodarone Glucuronide (M16) [periplasm]

223. Glucuronate transport in via proton symport Amiodarone Glucuronide (M16), periplasmatic (AMIO_GLCt2pp)
   Amiodarone Glucuronide (M16) [periplasm] + H+ [periplasm] -> Amiodarone Glucuronide (M16) [cytosol] + H+ [cytosol]

224. beta-glucuronidase reaction product export Amiodarone, periplasmatic (AMIOtepp)
   Amiodarone [cytosol] -> Amiodarone [periplasm]

225. Amiodarone diffusion extracellular to periplasm (AMIOtex)
   Amiodarone [extracellular space] <-> Amiodarone [periplasm]

226. Amantadine M6 Glucuronide diffusion extracellular to periplasm (AMNTD_M6_GLCtex)
   Amantadine M6 Glucuronide [extracellular space] <-> Amantadine M6 Glucuronide [periplasm]

227. Glucuronate transport in via proton symport Amantadine M6 Glucuronide, periplasmatic (AMNTD_M6_GLCt2pp)
   Amantadine M6 Glucuronide [periplasm] + H+ [periplasm] -> Amantadine M6 Glucuronide [cytosol] + H+ [cytosol]

228. beta-glucuronidase reaction product export Oxidation Product Of M3 M6, periplasmatic (AMNTD_M6tepp)
   Oxidation Product Of M3 M6 [cytosol] -> Oxidation Product Of M3 M6 [periplasm]

229. Oxidation Product Of M3 M6 diffusion extracellular to periplasm (AMNTD_M6tex)
   Oxidation Product Of M3 M6 [extracellular space] <-> Oxidation Product Of M3 M6 [periplasm]

230. 4-Aminobenzoylglycine Glucuronide diffusion extracellular to periplasm (AMN_B_GLY_GLCtex)
   4-Aminobenzoylglycine Glucuronide [extracellular space] <-> 4-Aminobenzoylglycine Glucuronide [periplasm]

231. Glucuronate transport in via proton symport 4-Aminobenzoylglycine Glucuronide, periplasmatic (AMN_B_GLY_GLCt2pp)
   4-Aminobenzoylglycine Glucuronide [periplasm] + H+ [periplasm] -> 4-Aminobenzoylglycine Glucuronide [cytosol] + H+ [cytosol]

232. beta-glucuronidase reaction product export 4-Aminobenzoylglycine, periplasmatic (AMN_B_GLYtepp)
   4-Aminobenzoylglycine [cytosol] -> 4-Aminobenzoylglycine [periplasm]

233. 4-Aminobenzoylglycine diffusion extracellular to periplasm (AMN_B_GLYtex)
   4-Aminobenzoylglycine [extracellular space] <-> 4-Aminobenzoylglycine [periplasm]

234. 7-Amino Nitrozepam diffusion extracellular to periplasm (ANZPtex)
   7-Amino Nitrozepam [extracellular space] <-> 7-Amino Nitrozepam [periplasm]

235. L-arabinose diffusion extracellular to periplasm (ARAB_Ltex)
   L-arabinose [extracellular space] <-> L-arabinose [periplasm]

236. L-arabinose transport via ABC system, periplasmatic (ARBabcpp), EC 3.6.3.17
   L-arabinose [periplasm] + ATP [cytosol] + H2O [cytosol] -> ADP [cytosol] + L-arabinose [cytosol] + H+ [cytosol] + phosphate [cytosol]

237. Arbutin diffusion extracellular to periplasm (ARBTtex)
   Arbutin [extracellular space] <-> Arbutin [periplasm]

238. arbutin transport via PEP:Pyr PTS, periplasmatic (ARBTptspp)
   Arbutin [periplasm] + Phosphoenolpyruvate [cytosol] -> Arbutin 6-phosphate [cytosol] + Pyruvate [cytosol]

239. L-arginine diffusion extracellular to periplasm (ARG_Ltex)
   L-arginine [extracellular space] <-> L-arginine [periplasm]

240. Y+Lat2 Utilized Transport, periplasmatic (r1667pp)
   L-arginine [periplasm] + Ornithine [cytosol] <-> L-arginine [cytosol] + Ornithine [periplasm]

241. ornithine transport via ABC system, periplasmatic (ORNabcpp), EC 3.6.3.21
   ATP [cytosol] + H2O [cytosol] + Ornithine [periplasm] -> ADP [cytosol] + H+ [cytosol] + Ornithine [cytosol] + phosphate [cytosol]

242. putrescine/ornithine antiporter, periplasmatic (PTRCORNt7pp)
   Ornithine [cytosol] + Putrescine [periplasm] <-> Ornithine [periplasm] + Putrescine [cytosol]

243. Ornithine diffusion extracellular to periplasm (ORNtex)
   Ornithine [extracellular space] <-> Ornithine [periplasm]

244. putrescine excretion (cytosol to extracellular), periplasmatic (PTRCtex2pp)
   Putrescine [cytosol] -> Putrescine [periplasm]

245. Putrescine-ABC transport, periplasmatic (PTRCabcpp), EC 3.6.3.31
   ATP [cytosol] + H2O [cytosol] + Putrescine [periplasm] -> ADP [cytosol] + H+ [cytosol] + phosphate [cytosol] + Putrescine [cytosol]

246. putrescine transport in via proton symport, periplasmatic (PTRCt2pp)
   H+ [periplasm] + Putrescine [periplasm] -> H+ [cytosol] + Putrescine [cytosol]

247. Putrescine diffusion extracellular to periplasm (PTRCtex)
   Putrescine [extracellular space] <-> Putrescine [periplasm]

248. L-asparagine diffusion extracellular to periplasm (ASN_Ltex)
   L-asparagine [extracellular space] <-> L-asparagine [periplasm]

249. L-asparagine reversible transport via proton symport, periplasmatic (ASNt2rpp)
   L-asparagine [periplasm] + H+ [periplasm] <-> L-asparagine [cytosol] + H+ [cytosol]

250. arsenite diffusion extracellular to periplasm (ASO3tex)
   arsenite [extracellular space] <-> arsenite [periplasm]

251. arsenite transport via diffusion, periplasmatic (ASO3tpp)
   arsenite [periplasm] <-> arsenite [cytosol]

252. arsenate diffusion extracellular to periplasm (ASO4tex)
   arsenate [extracellular space] <-> arsenate [periplasm]

253. Arsenate transport via permease, periplasmatic (ASO4tpp)
   arsenate [periplasm] <-> arsenate [cytosol]

254. L-aspartate diffusion extracellular to periplasm (ASP_Ltex)
   L-aspartate [extracellular space] <-> L-aspartate [periplasm]

255. L-aspartate transport via ABC system, periplasmatic (ASPabcpp), EC 3.6.3.21
   L-aspartate [periplasm] + ATP [cytosol] + H2O [cytosol] -> ADP [cytosol] + L-aspartate [cytosol] + H+ [cytosol] + phosphate [cytosol]

256. Aspartate transport via proton symport (2 H) irreversible, periplasmatic (ASPt2_2ipp)
   L-aspartate [periplasm] + 2 H+ [periplasm] -> L-aspartate [cytosol] + 2 H+ [cytosol]

257. L-asparate transport via proton symport (3 H), periplasmatic (ASPt2_3pp)
   L-aspartate [periplasm] + 3 H+ [periplasm] -> L-aspartate [cytosol] + 3 H+ [cytosol]

258. beta-glucuronidase reaction product export atorvastatin-acid, periplasmatic (ATVACIDtepp)
   atorvastatin-acid [cytosol] -> atorvastatin-acid [periplasm]

259. atorvastatin-acid diffusion extracellular to periplasm (ATVACIDtex)
   atorvastatin-acid [extracellular space] <-> atorvastatin-acid [periplasm]

260. atorvastatin-acyl-glucuronide / G2 diffusion extracellular to periplasm (ATVACYLGLUCtex)
   atorvastatin-acyl-glucuronide / G2 [extracellular space] <-> atorvastatin-acyl-glucuronide / G2 [periplasm]

261. Glucuronate transport in via proton symport atorvastatin-acyl-glucuronide / G2, periplasmatic (ATVACYLGLUCt2pp)
   atorvastatin-acyl-glucuronide / G2 [periplasm] + H+ [periplasm] -> atorvastatin-acyl-glucuronide / G2 [cytosol] + H+ [cytosol]

262. atorvastatin-ether-glucuronide -G1 diffusion extracellular to periplasm (ATVETHGLUCtex)
   atorvastatin-ether-glucuronide -G1 [extracellular space] <-> atorvastatin-ether-glucuronide -G1 [periplasm]

263. Glucuronate transport in via proton symport atorvastatin-ether-glucuronide -G1, periplasmatic (ATVETHGLUCt2pp)
   atorvastatin-ether-glucuronide -G1 [periplasm] + H+ [periplasm] -> atorvastatin-ether-glucuronide -G1 [cytosol] + H+ [cytosol]

264. atorvastatin-lactone-ether-glucuronide / G3 diffusion extracellular to periplasm (ATVLACGLUCtex)
   atorvastatin-lactone-ether-glucuronide / G3 [extracellular space] <-> atorvastatin-lactone-ether-glucuronide / G3 [periplasm]

265. Glucuronate transport in via proton symport atorvastatin-lactone-ether-glucuronide / G3, periplasmatic (ATVLACGLUCt2pp)
   atorvastatin-lactone-ether-glucuronide / G3 [periplasm] + H+ [periplasm] -> atorvastatin-lactone-ether-glucuronide / G3 [cytosol] + H+ [cytosol]

266. beta-glucuronidase reaction product export atorvastatin-lactone, periplasmatic (ATVLACtepp)
   atorvastatin-lactone [cytosol] -> atorvastatin-lactone [periplasm]

267. atorvastatin-lactone diffusion extracellular to periplasm (ATVLACtex)
   atorvastatin-lactone [extracellular space] <-> atorvastatin-lactone [periplasm]

268. Bis-(P-Hydroxy-Phenyl)-Pyridyl-2-Methane Glucuronide diffusion extracellular to periplasm (BHPM_GLCtex)
   Bis-(P-Hydroxy-Phenyl)-Pyridyl-2-Methane Glucuronide [extracellular space] <-> Bis-(P-Hydroxy-Phenyl)-Pyridyl-2-Methane Glucuronide [periplasm]

269. Glucuronate transport in via proton symport Bis-(P-Hydroxy-Phenyl)-Pyridyl-2-Methane Glucuronide, periplasmatic (BHPM_GLCt2pp)
   Bis-(P-Hydroxy-Phenyl)-Pyridyl-2-Methane Glucuronide [periplasm] + H+ [periplasm] -> Bis-(P-Hydroxy-Phenyl)-Pyridyl-2-Methane Glucuronide [cytosol] + H+ [cytosol]

270. beta-glucuronidase reaction product export (Bis-(P-Hydroxyphenyl)-Pyridyl-2-Methane, periplasmatic (BHPMtepp)
   (Bis-(P-Hydroxyphenyl)-Pyridyl-2-Methane [cytosol] -> (Bis-(P-Hydroxyphenyl)-Pyridyl-2-Methane [periplasm]

271. (Bis-(P-Hydroxyphenyl)-Pyridyl-2-Methane diffusion extracellular to periplasm (BHPMtex)
   (Bis-(P-Hydroxyphenyl)-Pyridyl-2-Methane [extracellular space] <-> (Bis-(P-Hydroxyphenyl)-Pyridyl-2-Methane [periplasm]

272. beta-glucuronidase reaction product export BILR 355, periplasmatic (BILR_355tepp)
   BILR 355 [cytosol] -> BILR 355 [periplasm]

273. BILR 355 diffusion extracellular to periplasm (BILR_355tex)
   BILR 355 [extracellular space] <-> BILR 355 [periplasm]

274. BILR M10 diffusion extracellular to periplasm (BILR_M10tex)
   BILR M10 [extracellular space] <-> BILR M10 [periplasm]

275. Glucuronate transport in via proton symport BILR M10, periplasmatic (BILR_M10t2pp)
   BILR M10 [periplasm] + H+ [periplasm] -> BILR M10 [cytosol] + H+ [cytosol]

276. BILR M12 diffusion extracellular to periplasm (BILR_M12tex)
   BILR M12 [extracellular space] <-> BILR M12 [periplasm]

277. Glucuronate transport in via proton symport BILR M12, periplasmatic (BILR_M12t2pp)
   BILR M12 [periplasm] + H+ [periplasm] -> BILR M12 [cytosol] + H+ [cytosol]

278. beta-glucuronidase reaction product export BILR M14, periplasmatic (BILR_M14tepp)
   BILR M14 [cytosol] -> BILR M14 [periplasm]

279. BILR M14 diffusion extracellular to periplasm (BILR_M14tex)
   BILR M14 [extracellular space] <-> BILR M14 [periplasm]

280. BILR M15 diffusion extracellular to periplasm (BILR_M15tex)
   BILR M15 [extracellular space] <-> BILR M15 [periplasm]

281. Glucuronate transport in via proton symport BILR M15, periplasmatic (BILR_M15t2pp)
   BILR M15 [periplasm] + H+ [periplasm] -> BILR M15 [cytosol] + H+ [cytosol]

282. BILR M16 diffusion extracellular to periplasm (BILR_M16tex)
   BILR M16 [extracellular space] <-> BILR M16 [periplasm]

283. Glucuronate transport in via proton symport BILR M16, periplasmatic (BILR_M16t2pp)
   BILR M16 [periplasm] + H+ [periplasm] -> BILR M16 [cytosol] + H+ [cytosol]

284. beta-glucuronidase reaction product export BILR M7, periplasmatic (BILR_M7tepp)
   BILR M7 [cytosol] -> BILR M7 [periplasm]

285. BILR M7 diffusion extracellular to periplasm (BILR_M7tex)
   BILR M7 [extracellular space] <-> BILR M7 [periplasm]

286. Bosentan Glucuronide diffusion extracellular to periplasm (BSN_GLCtex)
   Bosentan Glucuronide [extracellular space] <-> Bosentan Glucuronide [periplasm]

287. Glucuronate transport in via proton symport Bosentan Glucuronide, periplasmatic (BSN_GLCt2pp)
   Bosentan Glucuronide [periplasm] + H+ [periplasm] -> Bosentan Glucuronide [cytosol] + H+ [cytosol]

288. beta-glucuronidase reaction product export Bosentan, periplasmatic (BSNtepp)
   Bosentan [cytosol] -> Bosentan [periplasm]

289. Bosentan diffusion extracellular to periplasm (BSNtex)
   Bosentan [extracellular space] <-> Bosentan [periplasm]

290. Biotin diffusion extracellular to periplasm (BTNtex)
   Biotin [extracellular space] <-> Biotin [periplasm]

291. Biotin uptake via permease (reversible), periplasmatic (BTNT5rpp)
   Biotin [periplasm] <-> Biotin [cytosol]

292. butanesulfonate diffusion extracellular to periplasm (BUTSO3tex)
   butanesulfonate [extracellular space] <-> butanesulfonate [periplasm]

293. butanesulfonate transport via ABC system, periplasmatic (BUTSO3abcpp)
   ATP [cytosol] + butanesulfonate [periplasm] + H2O [cytosol] -> ADP [cytosol] + butanesulfonate [cytosol] + H+ [cytosol] + phosphate [cytosol]

294. Benzamide transport via proton symport, periplasm (BZAMt2rpp)
   Benzamide [periplasm] + H+ [periplasm] <-> Benzamide [cytosol] + H+ [cytosol]

295. Benzoic Acid Glucuronide diffusion extracellular to periplasm (BZ_GLCtex)
   Benzoic Acid Glucuronide [extracellular space] <-> Benzoic Acid Glucuronide [periplasm]

296. Glucuronate transport in via proton symport Benzoic Acid Glucuronide, periplasmatic (BZ_GLCt2pp)
   Benzoic Acid Glucuronide [periplasm] + H+ [periplasm] -> Benzoic Acid Glucuronide [cytosol] + H+ [cytosol]

297. beta-glucuronidase reaction product export Benzoate, periplasmatic (BZtepp)
   benzoate [cytosol] -> benzoate [periplasm]

298. benzoate diffusion extracellular to periplasm (BZtex)
   benzoate [extracellular space] <-> benzoate [periplasm]

299. chenodeoxycholate diffusion extracellular to periplasm (C02528tex)
   chenodeoxycholate [extracellular space] <-> chenodeoxycholate [periplasm]

300. Bile acid transport, chenodeoxycholate, periplasmatic (BIACt2pp)
   chenodeoxycholate [periplasm] + H+ [periplasm] <-> chenodeoxycholate [cytosol] + H+ [cytosol]

301. calcium(2+) diffusion extracellular to periplasm (CA2tex), EC 3.6.3.8
   calcium(2+) [extracellular space] <-> calcium(2+) [periplasm]

302. Calcium transport via proton antiport, irreversible, periplasmatic (CAt4ipp)
   calcium(2+) [periplasm] + H+ [cytosol] -> calcium(2+) [cytosol] + H+ [periplasm]

303. S-carboxy ibuprofen glucuronide diffusion extracellular to periplasm (CARIBUPGLU_Stex)
   S-carboxy ibuprofen glucuronide [extracellular space] <-> S-carboxy ibuprofen glucuronide [periplasm]

304. Glucuronate transport in via proton symport (in),S-carboxy ibuprofen glucuronide, periplasmatic (CARIBUPGLU_St2pp)
   S-carboxy ibuprofen glucuronide [periplasm] + H+ [periplasm] -> S-carboxy ibuprofen glucuronide [cytosol] + H+ [cytosol]

305. beta-glucuronidase reaction product export,S-carboxy ibuprofen, periplasmatic (CARIBUP_Stepp)
   S-carboxy ibuprofen [cytosol] -> S-carboxy ibuprofen [periplasm]

306. S-carboxy ibuprofen diffusion extracellular to periplasm (CARIBUP_Stex)
   S-carboxy ibuprofen [extracellular space] <-> S-carboxy ibuprofen [periplasm]

307. Cob(I)alamin diffusion extracellular to periplasm (CBL1tex)
   Cob(I)alamin [extracellular space] <-> Cob(I)alamin [periplasm]

308. Cob(1)alamin transport via ABC system, periplasmatic (CBL1abcpp), EC 3.6.3.33
   ATP [cytosol] + Cob(I)alamin [periplasm] + H2O [cytosol] -> ADP [cytosol] + Cob(I)alamin [cytosol] + H+ [cytosol] + phosphate [cytosol]

309. Cobalamin secretion, periplasmatic (CBl1tepp)
   Cob(I)alamin [cytosol] -> Cob(I)alamin [periplasm]

310. Cob(II)alamin diffusion extracellular to periplasm (CBL2tex)
   Cob(II)alamin [extracellular space] <-> Cob(II)alamin [periplasm]

311. Cob(II)alamin transport via ABC system, periplasmatic (CBL2abcpp)
   ATP [cytosol] + Cob(II)alamin [periplasm] + H2O [cytosol] -> ADP [cytosol] + Cob(II)alamin [cytosol] + H+ [cytosol] + phosphate [cytosol]

312. Carbamazepine Glucuronide diffusion extracellular to periplasm (CBZ_GLCtex)
   Carbamazepine Glucuronide [extracellular space] <-> Carbamazepine Glucuronide [periplasm]

313. Glucuronate transport in via proton symport Carbamazepine Glucuronide, periplasmatic (CBZ_GLCt2pp)
   Carbamazepine Glucuronide [periplasm] + H+ [periplasm] -> Carbamazepine Glucuronide [cytosol] + H+ [cytosol]

314. beta-glucuronidase reaction product export Carbamazepine, periplasmatic (CBZtepp)
   Carbamazepine [cytosol] -> Carbamazepine [periplasm]

315. Carbamazepine diffusion extracellular to periplasm (CBZtex)
   Carbamazepine [extracellular space] <-> Carbamazepine [periplasm]

316. cadmium transport out via ABC system, periplasmatic (CD2abc1pp)
   ATP [cytosol] + Cadmium [cytosol] + H2O [cytosol] -> ADP [cytosol] + Cadmium [periplasm] + H+ [cytosol] + phosphate [cytosol]

317. Cadmium diffusion extracellular to periplasm (CD2tex)
   Cadmium [extracellular space] <-> Cadmium [periplasm]

318. CD6168 Glucuronide diffusion extracellular to periplasm (CD6168_GLCtex)
   CD6168 Glucuronide [extracellular space] <-> CD6168 Glucuronide [periplasm]

319. Glucuronate transport in via proton symport CD6168 Glucuronide, periplasmatic (CD6168_GLCt2pp)
   CD6168 Glucuronide [periplasm] + H+ [periplasm] -> CD6168 Glucuronide [cytosol] + H+ [cytosol]

320. beta-glucuronidase reaction product export CD6168, periplasmatic (CD6168tepp)
   CD6168 [cytosol] -> CD6168 [periplasm]

321. CD6168 diffusion extracellular to periplasm (CD6168tex)
   CD6168 [extracellular space] <-> CD6168 [periplasm]

322. cellobiose diffusion extracellular to periplasm (CELLBtex)
   cellobiose [extracellular space] <-> cellobiose [periplasm]

323. cellobiose transport via PEPPyr PTS, periplasmatic (CELBptspp)
   cellobiose [periplasm] + Phosphoenolpyruvate [cytosol] -> 6-Phospho-beta-D-glucosyl-(1,4)-D-glucose [cytosol] + Pyruvate [cytosol]

324. L-cysteinylglycine diffusion extracellular to periplasm (CGLYtex)
   L-cysteinylglycine [extracellular space] <-> L-cysteinylglycine [periplasm]

325. L-cysteinylglycine transport via ABC system, periplasmatic (CGLYabcpp)
   ATP [cytosol] + L-cysteinylglycine [periplasm] + H2O [cytosol] -> ADP [cytosol] + L-cysteinylglycine [cytosol] + H+ [cytosol] + phosphate [cytosol]

326. Chloramphenicol 3-Glucuronide diffusion extracellular to periplasm (CHLPHNCL_GLCtex)
   Chloramphenicol 3-Glucuronide [extracellular space] <-> Chloramphenicol 3-Glucuronide [periplasm]

327. Glucuronate transport in via proton symport Chloramphenicol 3-Glucuronide, periplasmatic (CHLPHNCL_GLCt2pp)
   Chloramphenicol 3-Glucuronide [periplasm] + H+ [periplasm] -> Chloramphenicol 3-Glucuronide [cytosol] + H+ [cytosol]

328. beta-glucuronidase reaction product export Chloramphenicol, periplasmatic (CHLPHNCLtepp)
   Chloramphenicol [cytosol] -> Chloramphenicol [periplasm]

329. Chloramphenicol diffusion extracellular to periplasm (CHLPHNCLtex)
   Chloramphenicol [extracellular space] <-> Chloramphenicol [periplasm]

330. Cholate diffusion extracellular to periplasm (CHOLATEtex)
   Cholate [extracellular space] <-> Cholate [periplasm]

331. Bile acid transport, cholate, periplasmatic (BIACt1pp)
   Cholate [periplasm] + H+ [periplasm] <-> Cholate [cytosol] + H+ [cytosol]

332. Choline diffusion extracellular to periplasm (CHOLtex)
   Choline [extracellular space] <-> Choline [periplasm]

333. choline transport via proton symport, reversible, periplasmatic (CHLt2rpp)
   Choline [periplasm] + H+ [periplasm] <-> Choline [cytosol] + H+ [cytosol]

334. Citrate diffusion extracellular to periplasm (CITtex)
   Citrate [extracellular space] <-> Citrate [periplasm]

335. Citrate transport via succinate antiport, periplasmatic (CITt7pp)
   Citrate [periplasm] + Succinate [cytosol] <-> Citrate [cytosol] + Succinate [periplasm]

336. succinate transport via proton symport (2 H), periplasmatic (SUCCt2_2pp)
   2 H+ [periplasm] + Succinate [periplasm] -> 2 H+ [cytosol] + Succinate [cytosol]

337. Succinate transport via diffusion, periplasmatic (SUCCtpp)
   Succinate [cytosol] <-> Succinate [periplasm]

338. Succintate transport via proton symport (3 H), periplasmatic (SUCCt2_3pp)
   3 H+ [periplasm] + Succinate [periplasm] -> 3 H+ [cytosol] + Succinate [cytosol]

339. Succinate diffusion extracellular to periplasm (SUCCtex)
   Succinate [extracellular space] <-> Succinate [periplasm]

340. iron (III) dicitrate transport via ABC system, periplasmatic (FEDCabcpp)
   ATP [cytosol] + 2 Citrate [periplasm] + Fe3+ [periplasm] + H2O [cytosol] -> ADP [cytosol] + 2 Citrate [cytosol] + Fe3+ [cytosol] + H+ [cytosol] + phosphate [cytosol]

341. Carboxycelecoxib Glucuronide diffusion extracellular to periplasm (CLCXB_C_GLCtex)
   Carboxycelecoxib Glucuronide [extracellular space] <-> Carboxycelecoxib Glucuronide [periplasm]

342. Glucuronate transport in via proton symport Carboxycelecoxib Glucuronide, periplasmatic (CLCXB_C_GLCt2pp)
   Carboxycelecoxib Glucuronide [periplasm] + H+ [periplasm] -> Carboxycelecoxib Glucuronide [cytosol] + H+ [cytosol]

343. beta-glucuronidase reaction product export Carboxycelecoxib, periplasmatic (CLCXB_Ctepp)
   Carboxycelecoxib [cytosol] -> Carboxycelecoxib [periplasm]

344. Carboxycelecoxib diffusion extracellular to periplasm (CLCXB_Ctex)
   Carboxycelecoxib [extracellular space] <-> Carboxycelecoxib [periplasm]

345. Celecoxib Glucuronide diffusion extracellular to periplasm (CLCXB_GLCtex)
   Celecoxib Glucuronide [extracellular space] <-> Celecoxib Glucuronide [periplasm]

346. Glucuronate transport in via proton symport Celecoxib Glucuronide, periplasmatic (CLCXB_GLCt2pp)
   Celecoxib Glucuronide [periplasm] + H+ [periplasm] -> Celecoxib Glucuronide [cytosol] + H+ [cytosol]

347. beta-glucuronidase reaction product export Celecoxib, periplasmatic (CLCXBtepp)
   Celecoxib [cytosol] -> Celecoxib [periplasm]

348. Celecoxib diffusion extracellular to periplasm (CLCXBtex)
   Celecoxib [extracellular space] <-> Celecoxib [periplasm]

349. beta-glucuronidase reaction product export Clopidogrel Carboxylic Acid, periplasmatic (CLOBI_Ctepp)
   Clopidogrel Carboxylic Acid [cytosol] -> Clopidogrel Carboxylic Acid [periplasm]

350. Clopidogrel Carboxylic Acid diffusion extracellular to periplasm (CLOBI_Ctex)
   Clopidogrel Carboxylic Acid [extracellular space] <-> Clopidogrel Carboxylic Acid [periplasm]

351. Clopidogrel Acyl-Beta-D-Glucuronide diffusion extracellular to periplasm (CLOBI_GLCtex)
   Clopidogrel Acyl-Beta-D-Glucuronide [extracellular space] <-> Clopidogrel Acyl-Beta-D-Glucuronide [periplasm]

352. Glucuronate transport in via proton symport Clopidogrel Acyl-Beta-D-Glucuronide, periplasmatic (CLOBI_GLCt2pp)
   Clopidogrel Acyl-Beta-D-Glucuronide [periplasm] + H+ [periplasm] -> Clopidogrel Acyl-Beta-D-Glucuronide [cytosol] + H+ [cytosol]

353. Chloride diffusion extracellular to periplasm (CLtex)
   Chloride [extracellular space] <-> Chloride [periplasm]

354. Major Facilitator(MFS) TCDB:2.A.1.14.6, periplasmatic (r2137pp)
   Chloride [periplasm] <-> Chloride [cytosol]

355. carbon dioxide diffusion extracellular to periplasm (CO2tex)
   CO2 [extracellular space] <-> CO2 [periplasm]

356. CO2 Transporter via Diffusion, periplasmatic (CO2tpp)
   CO2 [periplasm] <-> CO2 [cytosol]

357. Co2+ diffusion extracellular to periplasm (COBALT2tex)
   Co2+ [extracellular space] <-> Co2+ [periplasm]

358. cobalt transport in/out via permease (no H+), periplasmatic (COBALTt5pp)
   Co2+ [cytosol] <-> Co2+ [periplasm]

359. L-Carnitine diffusion extracellular to periplasm (CRNtex)
   L-Carnitine [extracellular space] <-> L-Carnitine [periplasm]

360. Carnitine/butyrobetaine antiporter, periplasmatic (CRNt7pp)
   L-Carnitine [periplasm] + gamma-butyrobetaine [cytosol] <-> L-Carnitine [cytosol] + gamma-butyrobetaine [periplasm]

361. gamma-butyrobetaine diffusion extracellular to periplasm (GBBTNtex)
   gamma-butyrobetaine [extracellular space] <-> gamma-butyrobetaine [periplasm]

362. beta-glucuronidase reaction product export cerivastatin-M1, periplasmatic (CRVSM1tepp)
   cerivastatin-M1 [cytosol] -> cerivastatin-M1 [periplasm]

363. cerivastatin-M1 diffusion extracellular to periplasm (CRVSM1tex)
   cerivastatin-M1 [extracellular space] <-> cerivastatin-M1 [periplasm]

364. beta-glucuronidase reaction product export cerivastatin-M23, periplasmatic (CRVSM23tepp)
   cerivastatin-M23 [cytosol] -> cerivastatin-M23 [periplasm]

365. cerivastatin-M23 diffusion extracellular to periplasm (CRVSM23tex)
   cerivastatin-M23 [extracellular space] <-> cerivastatin-M23 [periplasm]

366. cytosine diffusion extracellular to periplasm (CSNtex)
   cytosine [extracellular space] <-> cytosine [periplasm]

367. cytosine transport in via proton symport, periplasmatic (CSNt2pp)
   cytosine [periplasm] + H+ [periplasm] -> cytosine [cytosol] + H+ [cytosol]

368. crotonobetaine diffusion extracellular to periplasm (CTBTtex)
   crotonobetaine [extracellular space] <-> crotonobetaine [periplasm]

369. Crotonobetaine transport, periplasmatic (CTBTtpp)
   crotonobetaine [cytosol] -> crotonobetaine [periplasm]

370. Cu2+ diffusion extracellular to periplasm (CU2tex)
   Cu2+ [extracellular space] <-> Cu2+ [periplasm]